Arnold2014_fum2_Cntl_Loopless_Cyclic_D0 (HAHerrmann/FluxSamplingCol0Fum2), a genome-scale metabolic model of Arabidopsis thaliana: subsystems with one or two reactions

- Glucose + ATP => Glucose 6-phosphate + ADP + H+, proton in the cytosol. Hexokinase (EC 2.7.1.1), encoded by HXK2 [AT2G19860]. Closed in the default model.
Subsystem: starch degradation, sucrose degradation

- Fructose 6-phosphate <=> Glucose 6-phosphate in the cytosol. G6P isomerase (EC 5.3.1.9), encoded by 2*(PGI1 [AT4G24620] or AT5G42740).
Subsystem: sucrose synthesis, sucrose degradation, gluconeogenesis

- Glucose 6-phosphate => Glucose 1-phosphate in the cytosol. Phosphoglucomutase (EC 5.4.2.2), encoded by PGM3 [AT1G23190] or PGM2 [AT1G70730] or PGM [AT5G51820]. Closed in the default model.
Subsystem: sucrose synthesis, sucrose degradation

- Glucose 1-phosphate + Uridine triphosphate + H+, proton => Diphosphate, Pyrophosphate + UDP-Glucose in the cytosol. UDPG pyrophosphorylase (EC 2.7.7.9), encoded by UGP2 [AT5G17310] or UGP1 [AT3G03250]. Closed in the default model.
Subsystem: sucrose synthesis, sucrose degradation, pyrophosphate recycling

- UDP-Glucose + Glucose 6-phosphate => Uridine diphosphate + Trehalose 6-phosphate in the cytosol. UDPG:G6P glucosyltransferase (EC 2.4.1.15), encoded by TPS10 [AT1G60140] or TPS11 [AT2G18700] or TPS1 [AT1G78580] or TPS2 [AT1G16980] or TPS3 [AT1G17000] or TPS7 [AT1G06410]. Closed in the default model.
- H2O, water + Trehalose 6-phosphate => Orthophosphate + Trehalose in the cytosol. Tre phosphatase (EC 3.1.3.12), encoded by TPPC [AT1G22210] or TPPD [AT1G35910] or TPPE [AT2G22190] or TPPF [AT4G12430] or TPPG [AT4G22590] or TPPH [AT4G39770] or TPPJ [AT5G65140]. Closed in the default model.
Subsystem: trehalose synthesis

- NAD+ + Dihydrolipoamide => NADH + Lipoamide + H+, proton in the mitochondrion. DHL dehydrogenase (EC 1.8.1.4), encoded by 2*(mtLPD1 [AT1G48030] or mtLPD2 [AT3G17240]). Closed in the default model.
Subsystem: pyruvate decarboxylation, tricarboxylic acid cycle

- Ubiquinone + Succinate => Ubiquinol + Fumarate in the mitochondrion. SCA dehydrogenase (Q) (EC 1.3.5.1), encoded by (SDH1-1 [AT5G66760] or SDH1-2 [AT2G18450]) and (SDH2-1 [AT3G27380] or SDH2-2 [AT5G40650] or SDH2-3 [AT5G65165]) and (SDH3-1 [AT5G09600] or SDH3-2 [AT4G32210]) and SDH4 [AT2G46505] and SDH5 [AT1G47420] and SDH6 [AT1G08480] and (SDH7 [AT3G47833] or SDH7 [AT5G62575]) and SDH8 [AT2G46390].
Subsystem: tricarboxylic acid cycle, oxidative phosphorylation

- Glutamate + Glyoxylate => Glycine + alpha-Ketoglutarate, 2-Oxoglutarate in the peroxisome. Glu:GLX aminotransferase (EC 2.6.1.4), encoded by GGT1 [AT1G23310] or AOAT2 [AT1G70580]. Closed in the default model.
- Serine + Glyoxylate => Glycine + Hydroxypyruvate in the peroxisome. Ser:GLX aminotransferase (EC 2.6.1.45), encoded by 2*(AGT [AT2G13360]). Closed in the default model.
Subsystem: photorespiration, glycine synthesis

- Ribose 5-phosphate + ATP => 5-Phosphoribosyl 1-pyrophosphate + H+, proton + Adenosine 5-phosphate in the chloroplast. R5P diphosphokinase (EC 2.7.6.1), encoded by AT2G35390 or PRS2 [AT1G32380] or PRS3 [AT1G10700] or AT2G44530.
Subsystem: PRPP synthesis

- CoA + Citrate + ATP => Oxaloacetate + Orthophosphate + ADP + Acetyl-Coenzyme A in the cytosol. ATP-Cit lyase (EC 2.3.3.8), encoded by 4*(ACLA-1 [AT1G10670] or ACLA-2 [AT1G60810] or ACLA-3 [AT1G09430]) and 4*(ACLB-1 [AT3G06650] orAT5G49460). Closed in the default model.
- ATP + Acetate + CoA => H+, proton + Adenosine 5-phosphate + Diphosphate, Pyrophosphate + Acetyl-Coenzyme A in the chloroplast. A-CoA synthetase (EC 6.2.1.1), encoded by ACS [AT5G36880]. Closed in the default model.
Subsystem: actyl-coenzyme A synthesis

- ATP + Acetyl-Coenzyme A + Bicarbonate => Malonyl-Coenzyme A + H+, proton + Orthophosphate + ADP in the chloroplast. A-CoA carboxylase (EC 6.4.1.2), encoded by (CAC1 [AT5G16390] or BCCP2 [AT5G15530]) and CAC2 [AT5G35360] and 2*(CAC3 [AT2G38040]) and 2*(accD [ATCG00500]). Closed in the default model.
- Acyl-carrier protein + Malonyl-Coenzyme A => CoA + Malonyl-acyl-carrier-protein in the chloroplast. M-CoA:ACP malonyltransferase (EC 2.3.1.39), encoded by EMB3147 [AT2G30200]. Closed in the default model.
Subsystem: fatty acid synthesis

- Oxidized thioredoxin + NADPH => Reduced thioredoxin + NADP+ in the cytosol. Thioredoxin reductase (EC 1.8.1.9), encoded by 2*(NTRB [AT4G35460] or NTRA [AT2G17420] or NTRC [AT2G41680]). Closed in the default model.
Subsystem: TRX recycling

- CO2, carbon dioxide + H2O, water => H+, proton + Bicarbonate in the cytosol. HCO3 dehydratase (EC 4.2.1.1), encoded by (ACA5 [AT1G08065] or ACA3 [AT5G04180] or ACA4 [AT4G20990] or ACA6 [AT4G21000] or ACA2 [AT2G28210] or ACA1 [AT3G52720]) or 8*(BCA3 [AT1G23730] or CA2 [AT5G14740]).
- H2O, water + CO2, carbon dioxide => H+, proton + Bicarbonate in the chloroplast. HCO3 dehydratase (EC 4.2.1.1), encoded by (ACA4 [AT4G20990] or ACA7 [AT1G08080] or ACA1 [AT3G52720]) or 8*(BCA3 [AT1G23730] or BCA4 [AT1G70410] or BCA6 [AT1G58180] or CA1 [AT3G01500] or CA2 [AT5G14740] or BCA5 [AT4G33580]). Closed in the default model.
Subsystem: carbon fixation

- Glutamine + 2 ATP + Bicarbonate + H2O, water => 2 ADP + Carbamoyl phosphate + Orthophosphate + Glutamate + 3 H+, proton in the chloroplast. CBP synthase (EC 6.3.5.5), encoded by CARA [AT3G27740] and CARB [AT1G29900]. Closed in the default model.
Subsystem: arginine synthesis, UMP synthesis

- Malate => H2O, water + Fumarate in the cytosol. Fum hydratase (EC 4.2.1.2), encoded by FUM2 [AT5G50950]. Closed in the default model.
Subsystem: arginine synthesis, IMP synthesis, AMP synthesis

- H2O, water + Glutamine + Aspartate + ATP => H+, proton + Glutamate + Asparagine + Diphosphate, Pyrophosphate + Adenosine 5-phosphate in the cytosol. Asn synthase (EC 6.3.5.4), encoded by ASN2 [AT5G65010] or ASN3 [AT5G10240] or ASN1 [AT3G47340]. Closed in the default model.
Subsystem: asparagine synthesis, lysine synthesis, methionine synthesis

- Pyruvate + ThPP, Thiamine pyrophosphate + H+, proton => CO2, carbon dioxide + 2-(alpha-Hydroxyethyl)thiamine diphosphate in the chloroplast. AL synthase (EC 2.2.1.6, 1.2.4.1), encoded by 2*(CSR1 [AT3G48560]). Closed in the default model.
Subsystem: isoleucine synthesis, leucine synthesis, valine synthesis

- ATP + Aspartate => ADP + Aspartyl-4-phosphate in the chloroplast. Asp kinase (EC 2.7.2.4), encoded by 4*(AK-HSDH II [AT4G19710] or AK-HSDH I [AT1G31230] or AK-LYS1 [AT5G13280] or AK3 [AT3G02020] or CARAB-AK-LYS [AT5G14060]). Closed in the default model.
Subsystem: lysine synthesis, methionine synthesis, threonine synthesis

- 5,10-Methylenetetrahydrofolate + NADH => 5-Methyltetrahydrofolate + NAD+ in the cytosol. 5M-THF oxidoreductase (EC 1.5.1.20), encoded by 2*(MTHFR2 [AT2G44160] or MTHFR1 [AT3G59970]). Closed in the default model.
- Glycine + H2O, water + 5,10-Methylenetetrahydrofolate => Serine + 5,6,7,8-Tetrahydrofolate in the cytosol. Gly hydroxymethyltransferase (EC 2.1.2.1), encoded by 4*(SHM4 [AT4G13930] or EDA36 [AT4G13890] or SHM6 [AT1G22020] or SHM7 [AT1G36370] or SHM1 [AT4G37930] or SHM2 [AT5G26780]). Closed in the default model.
Subsystem: methionine synthesis, THF recycling

- Chorismate => Prephenate in the chloroplast. CHR mutase (EC 5.4.99.5), encoded by CM1 [AT3G29200] or CM2 [AT5G10870] or CM3 [AT1G69370]. Closed in the default model.
- Prephenate + Glutamate => alpha-Ketoglutarate, 2-Oxoglutarate + Arogenate in the chloroplast. Glu:PRE aminotransferase (EC 2.6.1.79), encoded by AAT [AT2G22250]. Closed in the default model.
Subsystem: phenylalanine synthesis, tyrosine synthesis

- Arogenate + H+, proton => H2O, water + Phenylalanine + CO2, carbon dioxide in the chloroplast. AGN dehydratase (EC 4.2.1.91), encoded by ADT6 [AT1G08250] or ADT2 [AT3G07630] or ADT1 [AT1G11790] or PD1 [AT2G27820] or ADT4 [AT3G44720] or ADT5 [AT5G22630]. Closed in the default model.
Subsystem: phenylalanine synthesis

- Serine => Pyruvate + Ammonia in the cytosol. Ser racemase (EC 4.3.1.18), encoded by SR [AT4G11640].
Subsystem: serine racemization

- H2O, water + O-Phosphohomoserine => Threonine + Orthophosphate in the chloroplast. Threonine synthase (EC 4.2.3.1), encoded by 2*(MTO2 [AT4G29840] or AT1G72810). Closed in the default model.
Subsystem: threonine synthesis

- Arogenate + NADP+ => NADPH + CO2, carbon dioxide + Tyrosine in the chloroplast. AGN dehydrogenase (EC 1.3.1.78), encoded by AT1G15710. Closed in the default model.
Subsystem: tyrosine synthesis

- 3-Methyl-2-oxobutanoate + Glutamate => alpha-Ketoglutarate, 2-Oxoglutarate + Valine in the chloroplast. B.-chain-aa transaminase (EC 2.6.1.42), encoded by BCAT3 [AT3G49680] or BCAT-2 [AT1G10070] or ATBCAT-5 [AT5G65780]. Closed in the default model.
Subsystem: valine synthesis

- Guanosine triphosphate + Aspartate + Inosine 5-phosphate => H+, proton + N6-(1,2-Dicarboxyethyl)-AMP + Orthophosphate + Guanosine diphosphate in the chloroplast. Adenylo-SCA synthase (EC 6.3.4.4), encoded by 2*(ADSS [AT3G57610]). Closed in the default model.
- N6-(1,2-Dicarboxyethyl)-AMP => Fumarate + Adenosine 5-phosphate in the chloroplast. Adenylo-SCA lyase (EC 4.3.2.2), encoded by AT4G18440 or AT1G36280. Closed in the default model.
Subsystem: AMP synthesis

- H2O, water + Uridine triphosphate + Glutamine + ATP => 2 H+, proton + Cytidine triphosphate + ADP + Orthophosphate + Glutamate in the cytosol. CTP synthase (EC 6.3.4.2), encoded by emb2742 [AT3G12670] or AT4G02120 or AT4G20320 or AT2G34890 or AT1G30820. Closed in the default model.
Subsystem: CTP synthesis